Aromatic Compound degradation in an organism or community that the file does not name
Subsystem of bin_41 (msysbio/microbetag), a genome-scale metabolic model of an organism or community that the file does not name. It holds 7 reactions and 3 genes.
The model file names no subsystems; reactions are grouped by the subsystem or pathway that their identifiers have in BiGG, VMH, KEGG or MetaCyc, so a group may be only a fragment of its pathway.

reaction | equation | compartment | EC | gene rule | PMID
BCOALIG: Benzoate CoA ligase | ATP + Benzoate + CoA + 4 H+ -> AMP + Benzoyl-CoA + Diphosphate | cytosol | 6.2.1.25 | SCN18_26_2_15_R1_F_scaffold_63_55525_57135__ | -
BSCT: Benzoylsuccinyl-CoA thiolase | CoA + 4 H+ + O-Succinylbenzoyl-CoA <-> Benzoyl-CoA + Succinyl-CoA | cytosol | - | - | -
SUCBZT1: Succinyl:benzoate CoA transferase | Benzoate + 4 H+ + Succinyl-CoA <-> Benzoyl-CoA + Succinate | cytosol | - | SCN18_26_2_15_R1_F_scaffold_124_146312_147553__ | -
SUCBZT2: Succinyl:4-hydroxybenzoate CoA transferase | 4-Hydroxybenzoate + Succinyl-CoA <-> 4 hydroxybenoyl CoA + Succinate | cytosol | - | SCN18_26_2_15_R1_F_scaffold_124_146312_147553__ | -
HMPSCD: 2-[hydroxy(phenyl)methyl]-succinyl-CoA dehydrogenase | (Hydroxymethylphenyl)succinyl-CoA + NAD+ <-> H+ + NADH + O-Succinylbenzoyl-CoA | cytosol | - | SCN18_26_2_15_R1_F_scaffold_65_486642_487412__ | -
VNDH_2: 4-hydroxybenzaldehyde dehydrogenase | 4-Hydroxybenzaldehyde + H2O + NAD+ <-> 4-Hydroxybenzoate + 2 H+ + NADH | cytosol | 1.2.1.28, 1.2.1.64 | - | -
BCOALIG2: 4-hydroxybenzoate--coenzyme A ligase | 4-Hydroxybenzoate + ATP + CoA -> 4 hydroxybenoyl CoA + AMP + Diphosphate | cytosol | 6.2.1.27 | SCN18_26_2_15_R1_F_scaffold_63_55525_57135__ | -